Path2Models BMID000000141224: Folate biosynthesis
Organism: Sinorhizobium medicae (strain WSM419)
29 reactions and 27 genes.
The model assigns no subsystems; reactions are grouped by the KEGG pathway of their KEGG reaction, so a group may be only a fragment of its pathway. Arrows are two-way because the pipeline did not curate directions.

1. dihydrofolate:NAD+ oxidoreductase (MNXR14999_i), EC 1.5.1.3
   H(+) + NADH(2-) + folate <-> dihydrofolate(2-) + NAD(+)  (intracellular)
   Genes: Smed_2019

2. 5,6,7,8-tetrahydrofolate:NAD+ oxidoreductase (MNXR14705_i), EC 1.5.1.3
   H(+) + NADH(2-) + dihydrofolate(2-) <-> (6S)-5,6,7,8-tetrahydrofolate + NAD(+)  (intracellular)
   Genes: Smed_2019

3. 5,6,7,8-tetrahydrofolate:NAD+ oxidoreductase (MNXR14706_i), EC 1.5.1.3
   2 H(+) + 2 NADH(2-) + folate <-> (6S)-5,6,7,8-tetrahydrofolate + 2 NAD(+)  (intracellular)
   Genes: Smed_2019

4. 5,6,7,8-tetrahydrofolate:NADP+ oxidoreductase (MNXR1561_i), EC 1.5.1.3
   H(+) + dihydrofolate(2-) + NADPH <-> NADP(+) + (6S)-5,6,7,8-tetrahydrofolate  (intracellular)
   Genes: Smed_2019 or MetaCyc_GJAL_2051_MONOMER

5. dihydrofolate:NADP+ oxidoreductase (MNXR2269_i), EC 1.5.1.3
   H(+) + NADPH + folate <-> dihydrofolate(2-) + NADP(+)  (intracellular)
   Genes: Smed_2019

6. 7,8-dihydropteroate:L-glutamate ligase (ADP-forming) (MNXR32670_i), EC 6.3.2.12, 6.3.2.17
   H(+) + dihydrofolate(2-) + ADP + phosphate <-> ATP + L-glutamate + 7,8-dihydropteroate  (intracellular)
   Genes: Smed_3240 or MetaCyc_GJAL_3292_MONOMER

7. 2-amino-4-hydroxy-6-hydroxymethyl-7,8-dihydropteridine-diphosphate:4-aminobenzoate 2-amino-4-hydroxydihydropteridine-6-methenyltransferase (MNXR55231_i), EC 2.5.1.15
   2-Amino-4-hydroxy-6-hydroxymethyl-7,8-dihydropteridine diphosphate + 4-aminobenzoate <-> diphosphate(3-) + 7,8-dihydropteroate  (intracellular)
   Genes: Smed_1534 or MetaCyc_GJAL_1566_MONOMER

8. 2-amino-4-hydroxy-6-hydroxymethyl-7,8-dihydropteridine:4-aminobenzoate 2-amino-4-hydroxydihydropteridine-6-methenyltransferase (MNXR1587_i), EC 2.5.1.15
   H2O + 7,8-dihydropteroate <-> 4-aminobenzoate + 2-amino-6-(hydroxymethyl)-7,8-dihydropteridin-4-ol  (intracellular)
   Genes: Smed_1534

9. ATP:2-amino-4-hydroxy-6-hydroxymethyl-7,8-dihydropteridine 6'-pyrophosphotransferase (MNXR55638_i), EC 2.7.6.3
   H(+) + 2-Amino-4-hydroxy-6-hydroxymethyl-7,8-dihydropteridine diphosphate + AMP <-> ATP + 2-amino-6-(hydroxymethyl)-7,8-dihydropteridin-4-ol  (intracellular)
   Genes: Smed_1532 or MetaCyc_GJAL_1564_MONOMER

10. 2-amino-4-hydroxy-6-(D-erythro-1,2,3-trihydroxypropyl)-7,8-dihydropteridine glycolaldehyde-lyase (MNXR1567_i), EC 4.1.2.25
   7,8-dihydroneopterin <-> glycolaldehyde + 2-amino-6-(hydroxymethyl)-7,8-dihydropteridin-4-ol  (intracellular)
   Genes: Smed_1533 or MetaCyc_GJAL_1565_MONOMER

11. 4-amino-4-deoxychorismate pyruvate-lyase (MNXR467_i), EC 4.1.3.38
   H(+) + pyruvate + 4-aminobenzoate <-> 4-amino-4-deoxychorismate(1-)  (intracellular)
   Genes: Smed_2686 or MetaCyc_GJAL_758_MONOMER

12. chorismate:L-glutamine aminotransferase (MNXR30623_i), EC 2.6.1.85
   chorismate(2-) + L-glutamine zwitterion <-> 4-amino-4-deoxychorismate(1-) + L-glutamate  (intracellular)
   Genes: Smed_2685 or MetaCyc_GJAL_3348_MONOMER or MetaCyc_GJAL_2727_MONOMER

13. Tetrahydrofolyl-[Glu](n):L-glutamate gamma-ligase (ADP-forming) (MNXR36005_i), EC 6.3.2.17
   Tetrahydrofolyl-[Glu](n) + ATP + L-glutamate <-> Tetrahydrofolyl-[Glu](n) + ADP + phosphate  (intracellular)
   Genes: Smed_3240

14. Tetrahydrofolate:L-glutamate gamma-ligase (ADP-forming) (MNXR55940_i), EC 6.3.2.17
   ATP + (6S)-5,6,7,8-tetrahydrofolate + L-glutamate <-> a tetrahydrofolate-glutamate + ADP + phosphate  (intracellular)
   Genes: Smed_3240

15. GTP 8,9-lyase (cyclic pyranopterin monophosphate-forming) (MNXR61132_i), EC 4.1.99.18
   H2O + GTP <-> diphosphate(3-) + cyclic pyranopterin monophosphate hydrate  (intracellular)
   Genes: Smed_1410 or Smed_1582

16. R09395 (MNXR61133_i)
   cyclic pyranopterin monophosphate hydrate + 2 a sulfur acceptor <-> Molybdopterin  (intracellular)
   Genes: Smed_0779 or Smed_0780

17. R04638 (MNXR1717_i), EC 3.6.1.-, 3.6.1.n4
   H2O + 7,8-dihydroneopterin 3'-triphosphate(4-) <-> H(+) + diphosphate(3-) + 7,8-dihydroneopterin 3'-phosphate(2-)  (intracellular)

18. R04621 (MNXR1716_i), EC 3.6.1.-
   phosphate + 7,8-dihydroneopterin <-> 7,8-dihydroneopterin 3'-phosphate(2-) + H2O  (intracellular)

19. 5,6,7,8-tetrahydrofolate:NADP+ oxidoreductase (MNXR14707_i), EC 1.5.1.3
   2 H(+) + 2 NADPH + folate <-> 2 NADP(+) + (6S)-5,6,7,8-tetrahydrofolate  (intracellular)
   Genes: Smed_2019

20. 7-aminomethyl-7-carbaguanine:NADP+ oxidoreductase (MNXR8748_i), EC 1.7.1.13
   3 H(+) + 7-cyano-7-deazaguanine + 2 NADPH <-> 7-ammoniomethyl-7-deazaguanine + 2 NADP(+)  (intracellular)
   Genes: Smed_2293 or MetaCyc_GJAL_2327_MONOMER

21. GTP 8,9-hydrolase (MNXR59148_i), EC 3.5.4.16
   H(+) + H2O + GTP <-> Formamidopyrimidine nucleoside triphosphate  (intracellular)
   Genes: Smed_1049

22. formamidopyrimidine nucleoside triphosphate amidohydrolase (MNXR59764_i), EC 3.5.4.16
   H2O + Formamidopyrimidine nucleoside triphosphate <-> 2 H(+) + formate + triaminopyrimidine triphosphate  (intracellular)
   Genes: Smed_1049

23. 2,5-Diaminopyrimidine nucleoside triphosphate mutase (MNXR59765_i), EC 3.5.4.16
   H(+) + triaminopyrimidine triphosphate <-> 2,5-Diamino-6-(5'-triphosphoryl-3',4'-trihydroxy-2'-oxopentyl)- amino-4-oxopyrimidine  (intracellular)
   Genes: Smed_1049

24. 2-Amino-4-hydroxy-6-(erythro-1,2,3-trihydroxypropyl) dihydropteridine triphosphate hydrolase (MNXR59688_i), EC 3.5.4.16
   H(+) + H2O + 7,8-dihydroneopterin 3'-triphosphate(4-) <-> 2,5-Diamino-6-(5'-triphosphoryl-3',4'-trihydroxy-2'-oxopentyl)- amino-4-oxopyrimidine  (intracellular)
   Genes: Smed_1049

25. 7-carboxy-7-carbaguanine:ammonia ligase (ADP-forming) (MNXR19155_i), EC 6.3.4.20
   H(+) + H2O + 7-cyano-7-deazaguanine + ADP + phosphate <-> NH4(+) + ATP + 7-carboxy-7-deazaguanine  (intracellular)
   Genes: Smed_4939

26. 6-carboxy-5,6,7,8-tetrahydropterin ammonia-lyase (MNXR61298_i), EC 4.3.99.3
   H(+) + 6-carboxy-5,6,7,8-tetrahydropterin <-> NH4(+) + 7-carboxy-7-deazaguanine  (intracellular)
   Genes: Smed_4937

27. 2-Amino-4-hydroxy-6-(erythro-1,2,3-trihydroxypropyl) dihydropteridine triphosphate phosphohydrolase (alkaline optimum) (MNXR603_i), EC 3.1.3.1
   3 H2O + 7,8-dihydroneopterin 3'-triphosphate(4-) <-> 2 H(+) + 3 phosphate + 7,8-dihydroneopterin  (intracellular)
   Genes: Smed_2977

28. 2-amino-4-hydroxy-6-(erythro-1,2,3-trihydroxypropyl) dihydropteridine triphosphate lyase (MNXR4511_i), EC 4.2.3.12
   H(+) + triphosphate(4-) + 6-pyruvoyl-5,6,7,8-tetrahydropterin <-> H(+) + 7,8-dihydroneopterin 3'-triphosphate(4-)  (intracellular)
   Genes: Smed_4938 or MetaCyc_GJAL_5000_MONOMER

29. 7,8-dihydroneopterin 3'-triphosphate acetaldehyde-lyase (6-carboxy-5,6,7,8-tetrahydropterin and triphosphate-forming) (MNXR19140_i), EC 4.1.2.50
   H(+) + H2O + 7,8-dihydroneopterin 3'-triphosphate(4-) <-> 2 H(+) + 6-carboxy-5,6,7,8-tetrahydropterin + triphosphate(4-) + acetaldehyde  (intracellular)
   Genes: Smed_4938